Pathway: Mismatch repair - Microbacterium sp. Clip185
KEGG pathway mcli03430
Organism: Microbacterium sp. Clip185 (Prokaryotes > Bacteria > Actinomycetota > Microbacterium)
The steps and any description are KEGG's general ones. This genome's genes are matched to them by orthology.
Only part of this genome's gene assignments is listed here.
Class: Genetic Information Processing > Replication and repair

Genes
  ligA (PQV94_08550): DNA ligase (NAD+) [K01972; EC 6.5.1.2]
  dnaE (PQV94_06315): DNA polymerase III subunit alpha [K02337; EC 2.7.7.7]
  dnaN (PQV94_16155): DNA polymerase III subunit beta [K02338; EC 2.7.7.7]
  xseA (PQV94_10270): exodeoxyribonuclease VII large subunit [K03601; EC 3.1.11.6]
